reductive TCA cycle I in Haemophilus haemolyticus
Subsystem of Generated by homology with MetaCyc database (JunGeng/Microbiota-D3), a genome-scale metabolic model of Haemophilus haemolyticus. It holds 5 reactions and 9 genes.

reaction | equation | compartment | EC | gene rule | PMID
fumarase;fumarate hydratase;fumarase C;fumarase A;fumarase B | (S)-malate <-> fumarate + H2O | system | 4.2.1.2 | WP_005645450.1 | -
fumarate reductase | fumarate + MQH2 <-> Menaquinones + succinate | system | 1.3.5.4 | WP_005645925.1 or WP_005645965.1 or WP_005645977.1 or WP_005646000.1 | -
succinyl-CoA synthetase (ADP-forming);succinate-CoA ligase;Succinyl-CoA ligase;succinyl-CoA ligase | ATP + CoA + succinate <-> ADP + phosphate + succinyl-CoA | system | 6.2.1.5 | WP_005646523.1 or WP_005646630.1 | -
phosphoenolpyruvate carboxylase | hydrogencarbonate + phosphoenolpyruvate -> oxaloacetate + phosphate | system | 4.1.1.31 | WP_005644691.1 | -
malate dehydrogenase;malate dehydrogenase (NAD-linked);malate dehydrogenase (NAD) | (S)-malate + NAD+ <-> NADH + oxaloacetate + H+ | system | 1.1.1.37 | WP_005646648.1 | -

Genes: WP_005645450.1, WP_005645925.1, WP_005645965.1, WP_005645977.1, WP_005646000.1, WP_005646523.1, WP_005646630.1, WP_005644691.1, WP_005646648.1